One subsystem of AGORA2 Helicobacter pylori CPY6261, a genome-scale metabolic model of Helicobacter pylori CPY6261, version 2.01: 3 reactions and 7 genes.
Reactions are grouped by the subsystem they have in other AGORA2 strains.

reaction | equation | compartment | EC | gene rule | PMID
Superoxide Dismutase | 2 proton + 2 superoxide => Hydrogen peroxide + O2 | cytoplasm | 1.15.1.1 | DV55_RS07010 | -
hydrogen peroxide reductase (thioredoxin) | Hydrogen peroxide + Reduced thioredoxin => 2 Water + Oxidized thioredoxin | cytoplasm | 1.11.1.7 | DV55_RS06185 or DV55_RS02595 | -
Hydrogen-Peroxide:Hydrogen-Peroxide Oxidoreductase Ec:1.11.1.6 | 2 Hydrogen peroxide => 2 Water + O2 | cytoplasm | 1.11.1.6 | WP_000719534.1 or DV55_RS05910 or WP_000247375.1 or DV55_RS05945 or WP_000247375.1 or DV55_RS05910 or WP_000719534.1 or DV55_RS05945 | -

Subsystem: ROS detoxification